Phenylobacterium-zucineum (paromita98/RECONSTRUCTION-OF-GENOME-SCALE-METABOLIC-MODEL): pentachlorophenol degradation
Organism: Phenylobacterium zucineum
3 reactions and 6 genes.

reaction | equation | compartment | EC | gene rule | PMID
rxn02141_c0: 3-oxoadipate:NAD+ oxidoreductase | H+ + NADH + Maleylacetate -> NAD + 3-Oxoadipate | cytosol | 1.3.1.32 | NC_011144_1_1842052_1843425 or NC_011144_1_202671_204122 or NC_011144_1_2230139_2228661 or NC_011144_1_2233735_2232314 or NC_011144_1_2827533_2826115 or NC_011144_1_3263137_3261725 | -
rxn02142_c0: 3-oxoadipate:NADP+ oxidoreductase | H+ + NADPH + Maleylacetate -> NADP + 3-Oxoadipate | cytosol | 1.3.1.32 | NC_011144_1_1842052_1843425 or NC_011144_1_202671_204122 or NC_011144_1_2230139_2228661 or NC_011144_1_2233735_2232314 or NC_011144_1_2827533_2826115 or NC_011144_1_3263137_3261725 | -
rxn16086_c0: maleylacetate reductase | H+ + NADH + 5-Methylmaleylacetate -> NAD + 2-Methyl-3-oxoadipate | cytosol | 1.3.1.32 | NC_011144_1_1842052_1843425 or NC_011144_1_202671_204122 or NC_011144_1_2230139_2228661 or NC_011144_1_2233735_2232314 or NC_011144_1_2827533_2826115 or NC_011144_1_3263137_3261725 | -